AGORA2 Clostridium acetobutylicum EA 2018: Butanoate metabolism
Organism: Clostridium acetobutylicum EA 2018
13 reactions and 8 genes.

reaction | equation | compartment | EC | gene rule | PMID
4-Hydroxybutanoate:NAD+ oxidoreductase | 4-Hydroxybutanoate + NAD+ ⇌ H+ + NADH + Succinic semialdehyde | cytosol | 1.1.1.61 | CEA_RS08140 | -
succinate-semialdehyde dehydrogenase (NADP), reversible | H2O + NADP+ + Succinic semialdehyde ⇌ 2 H+ + NADPH + Succinate | cytosol | 1.2.1.16 | - | -
acetolactate decarboxylase | (S)-2-Acetolactate + H+ → (R)-Acetoin + CO2 | cytosol | 4.1.1.5 | CEA_RS15190 | -
acyl-CoA dehydrogenase (butanoyl-CoA) | crotonoyl-CoA(4-) + H+ + NADH → Butanoyl-CoA + NAD+ | cytosol | - | CEA_RS13905 | -
butyrate---acetoacetate CoA-transferase | Acetoacetate + Butanoyl-CoA ⇌ Acetoacetyl-CoA + Butyrate | cytosol | 2.8.3.9 | CEA_RS19985 or CEA_RS19990 | -
acetoacetyl-CoA reductase reversible | Acetoacetyl-CoA + H+ + NADPH → (S)-3-hydroxybutanoyl-CoA(4-) + NADP+ | cytosol | - | CEA_RS13890 | -
(S)-3-Hydroxybutanoyl-coa[c] 3-epimerase | (S)-3-hydroxybutanoyl-CoA(4-) ⇌ (R)-3-hydroxybutanoyl-CoA(4-) | cytosol | 5.1.2.3 | - | -
Butyrate kinase, reversible | ATP + Butyrate ⇌ ADP + Butanoyl phosphate | cytosol | 2.7.2.7 | CEA_RS15725 or CEA_RS08560 | -
Phosphate butyryltransferase (EC 2.3.1.19) | Butanoyl-CoA + phosphate ⇌ Butanoyl phosphate + CoA | cytosol | 2.3.1.19 | - | -
Butanal:NAD+ oxidoreductase | Butanal + CoA + NAD+ ⇌ Butanoyl-CoA + H+ + NADH | cytosol | 1.2.1.10, 1.2.1.57, 1.2.1.87 | - | -
Conversion of crotonoyl-CoA to butyryl-CoA by Bcd-Etf complex | crotonoyl-CoA(4-) + Oxidized ferredoxin + 2 H+ + 2 NADH ⇌ Butanoyl-CoA + Reduced ferredoxin + 2 NAD+ | cytosol | - | - | -
Ferredoxin:NAD oxidoreductase, generating a proton motive force | Reduced ferredoxin [cytosol] + NAD+ [cytosol] ⇌ Oxidized ferredoxin [cytosol] + H+ [extracellular space] + NADH [cytosol] | several | 1.18.1.3 | - | -
Acetoacetate decarboxylase | Acetoacetate + H+ → Acetone + CO2 | cytosol | - | - | -

Genes: CEA_RS08140, CEA_RS15190, CEA_RS13905, CEA_RS19985, CEA_RS19990, CEA_RS15725, CEA_RS08560, CEA_RS13890